Sphingoglycolipid metabolism in Saccharomyces cerevisiae S288C
Subsystem of Model Exported from COBRA Toolbox (hongzhonglu/yeast_GEM_multi_omics_analysis), a genome-scale metabolic model of Saccharomyces cerevisiae S288C. It holds 93 reactions and 6 genes.

1. MIPC synthase (r_0749)
   GDP-alpha-D-mannose + inositol-P-ceramide B' (C24) => GDP + H+ + mannosylinositol phosphorylceramide B' (C24)  (cytoplasm)
   Genes: (CSG2 [YBR036C] and CSH1 [YBR161W]) or (CSG2 [YBR036C] and SUR1 [YPL057C])
   Note: model.S(604,599) curated (PR #222)

2. inositolphosphotransferase (PI (1-16:0, 2-16:1) MIPC-B' (C24)) (r_3364)
   mannosylinositol phosphorylceramide B' (C24) + 1-phosphatidyl-1D-myo-inositol (1-16:0, 2-16:1) => inositol phosphomannosylinositol phosphoceramide B' (C24) + diglyceride (1-16:0, 2-16:1)  (cytoplasm)
   Genes: IPT1 [YDR072C]

3. inositolphosphotransferase (PI (1-16:1, 2-16:1) MIPC-B' (C24)) (r_3365)
   mannosylinositol phosphorylceramide B' (C24) + 1-phosphatidyl-1D-myo-inositol (1-16:1, 2-16:1) => inositol phosphomannosylinositol phosphoceramide B' (C24) + diglyceride (1-16:1, 2-16:1)  (cytoplasm)
   Genes: IPT1 [YDR072C]

4. inositolphosphotransferase (PI (1-18:0, 2-16:1) MIPC-B' (C24)) (r_3366)
   mannosylinositol phosphorylceramide B' (C24) + 1-phosphatidyl-1D-myo-inositol (1-18:0, 2-16:1) => inositol phosphomannosylinositol phosphoceramide B' (C24) + diglyceride (1-18:0, 2-16:1)  (cytoplasm)
   Genes: IPT1 [YDR072C]

5. inositolphosphotransferase (PI (1-18:1, 2-16:1) MIPC-B' (C24)) (r_3367)
   mannosylinositol phosphorylceramide B' (C24) + 1-phosphatidyl-1D-myo-inositol (1-18:1, 2-16:1) => inositol phosphomannosylinositol phosphoceramide B' (C24) + diglyceride (1-18:1, 2-16:1)  (cytoplasm)
   Genes: IPT1 [YDR072C]

6. inositolphosphotransferase (PI (1-16:0, 2-18:1) MIPC-B' (C24)) (r_3368)
   mannosylinositol phosphorylceramide B' (C24) + 1-phosphatidyl-1D-myo-inositol (1-16:0, 2-18:1) => inositol phosphomannosylinositol phosphoceramide B' (C24) + diglyceride (1-16:0, 2-18:1)  (cytoplasm)
   Genes: IPT1 [YDR072C]

7. inositolphosphotransferase (PI (1-16:1, 2-18:1) MIPC-B' (C24)) (r_3369)
   mannosylinositol phosphorylceramide B' (C24) + 1-phosphatidyl-1D-myo-inositol (1-16:1, 2-18:1) => inositol phosphomannosylinositol phosphoceramide B' (C24) + diglyceride (1-16:1, 2-18:1)  (cytoplasm)
   Genes: IPT1 [YDR072C]

8. inositolphosphotransferase (PI (1-18:0, 2-18:1) MIPC-B' (C24)) (r_3370)
   mannosylinositol phosphorylceramide B' (C24) + 1-phosphatidyl-1D-myo-inositol (1-18:0, 2-18:1) => inositol phosphomannosylinositol phosphoceramide B' (C24) + diglyceride (1-18:0, 2-18:1)  (cytoplasm)
   Genes: IPT1 [YDR072C]

9. inositolphosphotransferase (PI (1-18:1, 2-18:1) MIPC-B' (C24)) (r_3371)
   mannosylinositol phosphorylceramide B' (C24) + 1-phosphatidyl-1D-myo-inositol (1-18:1, 2-18:1) => inositol phosphomannosylinositol phosphoceramide B' (C24) + diglyceride (1-18:1, 2-18:1)  (cytoplasm)
   Genes: IPT1 [YDR072C]

10. MIPC synthase (r_0750)
   GDP-alpha-D-mannose + inositol-P-ceramide B' (C26) => GDP + H+ + mannosylinositol phosphorylceramide B' (C26)  (cytoplasm)
   Genes: (CSG2 [YBR036C] and CSH1 [YBR161W]) or (CSG2 [YBR036C] and SUR1 [YPL057C])
   Note: model.S(604,600) curated (PR #222)

11. inositolphosphotransferase (PI (1-16:0, 2-16:1) MIPC-B' (C26)) (r_3372)
   mannosylinositol phosphorylceramide B' (C26) + 1-phosphatidyl-1D-myo-inositol (1-16:0, 2-16:1) => inositol phosphomannosylinositol phosphoceramide B' (C26) + diglyceride (1-16:0, 2-16:1)  (cytoplasm)
   Genes: IPT1 [YDR072C]

12. inositolphosphotransferase (PI (1-16:1, 2-16:1) MIPC-B' (C26)) (r_3373)
   mannosylinositol phosphorylceramide B' (C26) + 1-phosphatidyl-1D-myo-inositol (1-16:1, 2-16:1) => inositol phosphomannosylinositol phosphoceramide B' (C26) + diglyceride (1-16:1, 2-16:1)  (cytoplasm)
   Genes: IPT1 [YDR072C]

13. inositolphosphotransferase (PI (1-18:0, 2-16:1) MIPC-B' (C26)) (r_3374)
   mannosylinositol phosphorylceramide B' (C26) + 1-phosphatidyl-1D-myo-inositol (1-18:0, 2-16:1) => inositol phosphomannosylinositol phosphoceramide B' (C26) + diglyceride (1-18:0, 2-16:1)  (cytoplasm)
   Genes: IPT1 [YDR072C]

14. inositolphosphotransferase (PI (1-18:1, 2-16:1) MIPC-B' (C26)) (r_3375)
   mannosylinositol phosphorylceramide B' (C26) + 1-phosphatidyl-1D-myo-inositol (1-18:1, 2-16:1) => inositol phosphomannosylinositol phosphoceramide B' (C26) + diglyceride (1-18:1, 2-16:1)  (cytoplasm)
   Genes: IPT1 [YDR072C]

15. inositolphosphotransferase (PI (1-16:0, 2-18:1) MIPC-B' (C26)) (r_3376)
   mannosylinositol phosphorylceramide B' (C26) + 1-phosphatidyl-1D-myo-inositol (1-16:0, 2-18:1) => inositol phosphomannosylinositol phosphoceramide B' (C26) + diglyceride (1-16:0, 2-18:1)  (cytoplasm)
   Genes: IPT1 [YDR072C]

16. inositolphosphotransferase (PI (1-16:1, 2-18:1) MIPC-B' (C26)) (r_3377)
   mannosylinositol phosphorylceramide B' (C26) + 1-phosphatidyl-1D-myo-inositol (1-16:1, 2-18:1) => inositol phosphomannosylinositol phosphoceramide B' (C26) + diglyceride (1-16:1, 2-18:1)  (cytoplasm)
   Genes: IPT1 [YDR072C]

17. inositolphosphotransferase (PI (1-18:0, 2-18:1) MIPC-B' (C26)) (r_3378)
   mannosylinositol phosphorylceramide B' (C26) + 1-phosphatidyl-1D-myo-inositol (1-18:0, 2-18:1) => inositol phosphomannosylinositol phosphoceramide B' (C26) + diglyceride (1-18:0, 2-18:1)  (cytoplasm)
   Genes: IPT1 [YDR072C]

18. inositolphosphotransferase (PI (1-18:1, 2-18:1) MIPC-B' (C26)) (r_3379)
   mannosylinositol phosphorylceramide B' (C26) + 1-phosphatidyl-1D-myo-inositol (1-18:1, 2-18:1) => inositol phosphomannosylinositol phosphoceramide B' (C26) + diglyceride (1-18:1, 2-18:1)  (cytoplasm)
   Genes: IPT1 [YDR072C]

19. MIPC synthase (r_0751)
   GDP-alpha-D-mannose + inositol-P-ceramide B (C24) => GDP + H+ + mannosylinositol phosphorylceramide B (C24)  (cytoplasm)
   Genes: (CSG2 [YBR036C] and CSH1 [YBR161W]) or (CSG2 [YBR036C] and SUR1 [YPL057C])
   Note: model.S(604,601) curated (PR #222)

20. inositolphosphotransferase (PI (1-16:0, 2-16:1) MIPC-B (C24)) (r_3380)
   mannosylinositol phosphorylceramide B (C24) + 1-phosphatidyl-1D-myo-inositol (1-16:0, 2-16:1) => inositol phosphomannosylinositol phosphoceramide B (C24) + diglyceride (1-16:0, 2-16:1)  (cytoplasm)
   Genes: IPT1 [YDR072C]

21. inositolphosphotransferase (PI (1-16:1, 2-16:1) MIPC-B (C24)) (r_3381)
   mannosylinositol phosphorylceramide B (C24) + 1-phosphatidyl-1D-myo-inositol (1-16:1, 2-16:1) => inositol phosphomannosylinositol phosphoceramide B (C24) + diglyceride (1-16:1, 2-16:1)  (cytoplasm)
   Genes: IPT1 [YDR072C]

22. inositolphosphotransferase (PI (1-18:0, 2-16:1) MIPC-B (C24)) (r_3382)
   mannosylinositol phosphorylceramide B (C24) + 1-phosphatidyl-1D-myo-inositol (1-18:0, 2-16:1) => inositol phosphomannosylinositol phosphoceramide B (C24) + diglyceride (1-18:0, 2-16:1)  (cytoplasm)
   Genes: IPT1 [YDR072C]

23. inositolphosphotransferase (PI (1-18:1, 2-16:1) MIPC-B (C24)) (r_3383)
   mannosylinositol phosphorylceramide B (C24) + 1-phosphatidyl-1D-myo-inositol (1-18:1, 2-16:1) => inositol phosphomannosylinositol phosphoceramide B (C24) + diglyceride (1-18:1, 2-16:1)  (cytoplasm)
   Genes: IPT1 [YDR072C]

24. inositolphosphotransferase (PI (1-16:0, 2-18:1) MIPC-B (C24)) (r_3384)
   mannosylinositol phosphorylceramide B (C24) + 1-phosphatidyl-1D-myo-inositol (1-16:0, 2-18:1) => inositol phosphomannosylinositol phosphoceramide B (C24) + diglyceride (1-16:0, 2-18:1)  (cytoplasm)
   Genes: IPT1 [YDR072C]

25. inositolphosphotransferase (PI (1-16:1, 2-18:1) MIPC-B (C24)) (r_3385)
   mannosylinositol phosphorylceramide B (C24) + 1-phosphatidyl-1D-myo-inositol (1-16:1, 2-18:1) => inositol phosphomannosylinositol phosphoceramide B (C24) + diglyceride (1-16:1, 2-18:1)  (cytoplasm)
   Genes: IPT1 [YDR072C]

26. inositolphosphotransferase (PI (1-18:0, 2-18:1) MIPC-B (C24)) (r_3386)
   mannosylinositol phosphorylceramide B (C24) + 1-phosphatidyl-1D-myo-inositol (1-18:0, 2-18:1) => inositol phosphomannosylinositol phosphoceramide B (C24) + diglyceride (1-18:0, 2-18:1)  (cytoplasm)
   Genes: IPT1 [YDR072C]

27. inositolphosphotransferase (PI (1-18:1, 2-18:1) MIPC-B (C24)) (r_3387)
   mannosylinositol phosphorylceramide B (C24) + 1-phosphatidyl-1D-myo-inositol (1-18:1, 2-18:1) => inositol phosphomannosylinositol phosphoceramide B (C24) + diglyceride (1-18:1, 2-18:1)  (cytoplasm)
   Genes: IPT1 [YDR072C]

28. MIPC synthase (r_0752)
   GDP-alpha-D-mannose + inositol-P-ceramide B (C26) => GDP + H+ + mannosylinositol phosphorylceramide B (C26)  (cytoplasm)
   Genes: (CSG2 [YBR036C] and CSH1 [YBR161W]) or (CSG2 [YBR036C] and SUR1 [YPL057C])
   Note: model.S(604,602) curated (PR #222)

29. inositolphosphotransferase (PI (1-16:0, 2-16:1) MIPC-B (C26)) (r_3388)
   mannosylinositol phosphorylceramide B (C26) + 1-phosphatidyl-1D-myo-inositol (1-16:0, 2-16:1) => inositol phosphomannosylinositol phosphoceramide B (C26) + diglyceride (1-16:0, 2-16:1)  (cytoplasm)
   Genes: IPT1 [YDR072C]

30. inositolphosphotransferase (PI (1-16:1, 2-16:1) MIPC-B (C26)) (r_3389)
   mannosylinositol phosphorylceramide B (C26) + 1-phosphatidyl-1D-myo-inositol (1-16:1, 2-16:1) => inositol phosphomannosylinositol phosphoceramide B (C26) + diglyceride (1-16:1, 2-16:1)  (cytoplasm)
   Genes: IPT1 [YDR072C]

31. inositolphosphotransferase (PI (1-18:0, 2-16:1) MIPC-B (C26)) (r_3390)
   mannosylinositol phosphorylceramide B (C26) + 1-phosphatidyl-1D-myo-inositol (1-18:0, 2-16:1) => inositol phosphomannosylinositol phosphoceramide B (C26) + diglyceride (1-18:0, 2-16:1)  (cytoplasm)
   Genes: IPT1 [YDR072C]

32. inositolphosphotransferase (PI (1-18:1, 2-16:1) MIPC-B (C26)) (r_3391)
   mannosylinositol phosphorylceramide B (C26) + 1-phosphatidyl-1D-myo-inositol (1-18:1, 2-16:1) => inositol phosphomannosylinositol phosphoceramide B (C26) + diglyceride (1-18:1, 2-16:1)  (cytoplasm)
   Genes: IPT1 [YDR072C]

33. inositolphosphotransferase (PI (1-16:0, 2-18:1) MIPC-B (C26)) (r_3392)
   mannosylinositol phosphorylceramide B (C26) + 1-phosphatidyl-1D-myo-inositol (1-16:0, 2-18:1) => inositol phosphomannosylinositol phosphoceramide B (C26) + diglyceride (1-16:0, 2-18:1)  (cytoplasm)
   Genes: IPT1 [YDR072C]

34. inositolphosphotransferase (PI (1-16:1, 2-18:1) MIPC-B (C26)) (r_3393)
   mannosylinositol phosphorylceramide B (C26) + 1-phosphatidyl-1D-myo-inositol (1-16:1, 2-18:1) => inositol phosphomannosylinositol phosphoceramide B (C26) + diglyceride (1-16:1, 2-18:1)  (cytoplasm)
   Genes: IPT1 [YDR072C]

35. inositolphosphotransferase (PI (1-18:0, 2-18:1) MIPC-B (C26)) (r_3394)
   mannosylinositol phosphorylceramide B (C26) + 1-phosphatidyl-1D-myo-inositol (1-18:0, 2-18:1) => inositol phosphomannosylinositol phosphoceramide B (C26) + diglyceride (1-18:0, 2-18:1)  (cytoplasm)
   Genes: IPT1 [YDR072C]

36. inositolphosphotransferase (PI (1-18:1, 2-18:1) MIPC-B (C26)) (r_3395)
   mannosylinositol phosphorylceramide B (C26) + 1-phosphatidyl-1D-myo-inositol (1-18:1, 2-18:1) => inositol phosphomannosylinositol phosphoceramide B (C26) + diglyceride (1-18:1, 2-18:1)  (cytoplasm)
   Genes: IPT1 [YDR072C]

37. MIPC synthase (r_0753)
   GDP-alpha-D-mannose + inositol-P-ceramide C (C24) => GDP + H+ + mannosylinositol phosphorylceramide C (C24)  (cytoplasm)
   Genes: (CSG2 [YBR036C] and CSH1 [YBR161W]) or (CSG2 [YBR036C] and SUR1 [YPL057C])
   Note: model.S(604,603) curated (PR #222)

38. inositolphosphotransferase (PI (1-16:0, 2-16:1) MIPC-C (C24)) (r_3396)
   mannosylinositol phosphorylceramide C (C24) + 1-phosphatidyl-1D-myo-inositol (1-16:0, 2-16:1) => inositol phosphomannosylinositol phosphoceramide C (C24) + diglyceride (1-16:0, 2-16:1)  (cytoplasm)
   Genes: IPT1 [YDR072C]

39. inositolphosphotransferase (PI (1-16:1, 2-16:1) MIPC-C (C24)) (r_3397)
   mannosylinositol phosphorylceramide C (C24) + 1-phosphatidyl-1D-myo-inositol (1-16:1, 2-16:1) => inositol phosphomannosylinositol phosphoceramide C (C24) + diglyceride (1-16:1, 2-16:1)  (cytoplasm)
   Genes: IPT1 [YDR072C]

40. inositolphosphotransferase (PI (1-18:0, 2-16:1) MIPC-C (C24)) (r_3398)
   mannosylinositol phosphorylceramide C (C24) + 1-phosphatidyl-1D-myo-inositol (1-18:0, 2-16:1) => inositol phosphomannosylinositol phosphoceramide C (C24) + diglyceride (1-18:0, 2-16:1)  (cytoplasm)
   Genes: IPT1 [YDR072C]

41. inositolphosphotransferase (PI (1-18:1, 2-16:1) MIPC-C (C24)) (r_3399)
   mannosylinositol phosphorylceramide C (C24) + 1-phosphatidyl-1D-myo-inositol (1-18:1, 2-16:1) => inositol phosphomannosylinositol phosphoceramide C (C24) + diglyceride (1-18:1, 2-16:1)  (cytoplasm)
   Genes: IPT1 [YDR072C]

42. inositolphosphotransferase (PI (1-16:0, 2-18:1) MIPC-C (C24)) (r_3400)
   mannosylinositol phosphorylceramide C (C24) + 1-phosphatidyl-1D-myo-inositol (1-16:0, 2-18:1) => inositol phosphomannosylinositol phosphoceramide C (C24) + diglyceride (1-16:0, 2-18:1)  (cytoplasm)
   Genes: IPT1 [YDR072C]

43. inositolphosphotransferase (PI (1-16:1, 2-18:1) MIPC-C (C24)) (r_3401)
   mannosylinositol phosphorylceramide C (C24) + 1-phosphatidyl-1D-myo-inositol (1-16:1, 2-18:1) => inositol phosphomannosylinositol phosphoceramide C (C24) + diglyceride (1-16:1, 2-18:1)  (cytoplasm)
   Genes: IPT1 [YDR072C]

44. inositolphosphotransferase (PI (1-18:0, 2-18:1) MIPC-C (C24)) (r_3402)
   mannosylinositol phosphorylceramide C (C24) + 1-phosphatidyl-1D-myo-inositol (1-18:0, 2-18:1) => inositol phosphomannosylinositol phosphoceramide C (C24) + diglyceride (1-18:0, 2-18:1)  (cytoplasm)
   Genes: IPT1 [YDR072C]

45. inositolphosphotransferase (PI (1-18:1, 2-18:1) MIPC-C (C24)) (r_3403)
   mannosylinositol phosphorylceramide C (C24) + 1-phosphatidyl-1D-myo-inositol (1-18:1, 2-18:1) => inositol phosphomannosylinositol phosphoceramide C (C24) + diglyceride (1-18:1, 2-18:1)  (cytoplasm)
   Genes: IPT1 [YDR072C]

46. MIPC synthase (r_0755)
   GDP-alpha-D-mannose + inositol-P-ceramide D (C24) => GDP + H+ + mannosylinositol phosphorylceramide D (C24)  (cytoplasm)
   Genes: (CSG2 [YBR036C] and CSH1 [YBR161W]) or (CSG2 [YBR036C] and SUR1 [YPL057C])
   Note: model.S(604,605) curated (PR #222)

47. inositolphosphotransferase (PI (1-16:0, 2-16:1) MIPC-D (C24)) (r_3412)
   mannosylinositol phosphorylceramide D (C24) + 1-phosphatidyl-1D-myo-inositol (1-16:0, 2-16:1) => inositol phosphomannosylinositol phosphoceramide D (C24) + diglyceride (1-16:0, 2-16:1)  (cytoplasm)
   Genes: IPT1 [YDR072C]

48. inositolphosphotransferase (PI (1-16:1, 2-16:1) MIPC-D (C24)) (r_3413)
   mannosylinositol phosphorylceramide D (C24) + 1-phosphatidyl-1D-myo-inositol (1-16:1, 2-16:1) => inositol phosphomannosylinositol phosphoceramide D (C24) + diglyceride (1-16:1, 2-16:1)  (cytoplasm)
   Genes: IPT1 [YDR072C]

49. inositolphosphotransferase (PI (1-18:0, 2-16:1) MIPC-D (C24)) (r_3414)
   mannosylinositol phosphorylceramide D (C24) + 1-phosphatidyl-1D-myo-inositol (1-18:0, 2-16:1) => inositol phosphomannosylinositol phosphoceramide D (C24) + diglyceride (1-18:0, 2-16:1)  (cytoplasm)
   Genes: IPT1 [YDR072C]

50. inositolphosphotransferase (PI (1-18:1, 2-16:1) MIPC-D (C24)) (r_3415)
   mannosylinositol phosphorylceramide D (C24) + 1-phosphatidyl-1D-myo-inositol (1-18:1, 2-16:1) => inositol phosphomannosylinositol phosphoceramide D (C24) + diglyceride (1-18:1, 2-16:1)  (cytoplasm)
   Genes: IPT1 [YDR072C]

51. inositolphosphotransferase (PI (1-16:0, 2-18:1) MIPC-D (C24)) (r_3416)
   mannosylinositol phosphorylceramide D (C24) + 1-phosphatidyl-1D-myo-inositol (1-16:0, 2-18:1) => inositol phosphomannosylinositol phosphoceramide D (C24) + diglyceride (1-16:0, 2-18:1)  (cytoplasm)
   Genes: IPT1 [YDR072C]

52. inositolphosphotransferase (PI (1-16:1, 2-18:1) MIPC-D (C24)) (r_3417)
   mannosylinositol phosphorylceramide D (C24) + 1-phosphatidyl-1D-myo-inositol (1-16:1, 2-18:1) => inositol phosphomannosylinositol phosphoceramide D (C24) + diglyceride (1-16:1, 2-18:1)  (cytoplasm)
   Genes: IPT1 [YDR072C]

53. inositolphosphotransferase (PI (1-18:0, 2-18:1) MIPC-D (C24)) (r_3418)
   mannosylinositol phosphorylceramide D (C24) + 1-phosphatidyl-1D-myo-inositol (1-18:0, 2-18:1) => inositol phosphomannosylinositol phosphoceramide D (C24) + diglyceride (1-18:0, 2-18:1)  (cytoplasm)
   Genes: IPT1 [YDR072C]

54. inositolphosphotransferase (PI (1-18:1, 2-18:1) MIPC-D (C24)) (r_3419)
   mannosylinositol phosphorylceramide D (C24) + 1-phosphatidyl-1D-myo-inositol (1-18:1, 2-18:1) => inositol phosphomannosylinositol phosphoceramide D (C24) + diglyceride (1-18:1, 2-18:1)  (cytoplasm)
   Genes: IPT1 [YDR072C]

55. MIPC synthase (r_0756)
   GDP-alpha-D-mannose + inositol-P-ceramide D (C26) => GDP + H+ + mannosylinositol phosphorylceramide D (C26)  (cytoplasm)
   Genes: (CSG2 [YBR036C] and CSH1 [YBR161W]) or (CSG2 [YBR036C] and SUR1 [YPL057C])
   Note: model.S(604,606) curated (PR #222)

56. inositolphosphotransferase (PI (1-16:0, 2-16:1) MIPC-D (C26)) (r_3420)
   mannosylinositol phosphorylceramide D (C26) + 1-phosphatidyl-1D-myo-inositol (1-16:0, 2-16:1) => inositol phosphomannosylinositol phosphoceramide D (C26) + diglyceride (1-16:0, 2-16:1)  (cytoplasm)
   Genes: IPT1 [YDR072C]

57. inositolphosphotransferase (PI (1-16:1, 2-16:1) MIPC-D (C26)) (r_3421)
   mannosylinositol phosphorylceramide D (C26) + 1-phosphatidyl-1D-myo-inositol (1-16:1, 2-16:1) => inositol phosphomannosylinositol phosphoceramide D (C26) + diglyceride (1-16:1, 2-16:1)  (cytoplasm)
   Genes: IPT1 [YDR072C]

58. inositolphosphotransferase (PI (1-18:0, 2-16:1) MIPC-D (C26)) (r_3422)
   mannosylinositol phosphorylceramide D (C26) + 1-phosphatidyl-1D-myo-inositol (1-18:0, 2-16:1) => inositol phosphomannosylinositol phosphoceramide D (C26) + diglyceride (1-18:0, 2-16:1)  (cytoplasm)
   Genes: IPT1 [YDR072C]

59. inositolphosphotransferase (PI (1-18:1, 2-16:1) MIPC-D (C26)) (r_3423)
   mannosylinositol phosphorylceramide D (C26) + 1-phosphatidyl-1D-myo-inositol (1-18:1, 2-16:1) => inositol phosphomannosylinositol phosphoceramide D (C26) + diglyceride (1-18:1, 2-16:1)  (cytoplasm)
   Genes: IPT1 [YDR072C]

60. inositolphosphotransferase (PI (1-16:0, 2-18:1) MIPC-D (C26)) (r_3424)
   mannosylinositol phosphorylceramide D (C26) + 1-phosphatidyl-1D-myo-inositol (1-16:0, 2-18:1) => inositol phosphomannosylinositol phosphoceramide D (C26) + diglyceride (1-16:0, 2-18:1)  (cytoplasm)
   Genes: IPT1 [YDR072C]

61. inositolphosphotransferase (PI (1-16:1, 2-18:1) MIPC-D (C26)) (r_3425)
   mannosylinositol phosphorylceramide D (C26) + 1-phosphatidyl-1D-myo-inositol (1-16:1, 2-18:1) => inositol phosphomannosylinositol phosphoceramide D (C26) + diglyceride (1-16:1, 2-18:1)  (cytoplasm)
   Genes: IPT1 [YDR072C]

62. inositolphosphotransferase (PI (1-18:0, 2-18:1) MIPC-D (C26)) (r_3426)
   mannosylinositol phosphorylceramide D (C26) + 1-phosphatidyl-1D-myo-inositol (1-18:0, 2-18:1) => inositol phosphomannosylinositol phosphoceramide D (C26) + diglyceride (1-18:0, 2-18:1)  (cytoplasm)
   Genes: IPT1 [YDR072C]

63. inositolphosphotransferase (PI (1-18:1, 2-18:1) MIPC-D (C26)) (r_3427)
   mannosylinositol phosphorylceramide D (C26) + 1-phosphatidyl-1D-myo-inositol (1-18:1, 2-18:1) => inositol phosphomannosylinositol phosphoceramide D (C26) + diglyceride (1-18:1, 2-18:1)  (cytoplasm)
   Genes: IPT1 [YDR072C]

64. IPC synthase (PI (1-16:0, 2-18:1) ceramide-1 (C24)) (r_3432)
   ceramide-1 (C24) + 1-phosphatidyl-1D-myo-inositol (1-16:0, 2-18:1) => inositol-P-ceramide A (C24) + diglyceride (1-16:0, 2-18:1)  (cytoplasm)
   Genes: KEI1 [YDR367W] and AUR1 [YKL004W]

65. MIPC synthase (r_0747)
   GDP-alpha-D-mannose + inositol-P-ceramide A (C24) => GDP + H+ + mannosylinositol phosphorylceramide A (C24)  (cytoplasm)
   Genes: (CSG2 [YBR036C] and CSH1 [YBR161W]) or (CSG2 [YBR036C] and SUR1 [YPL057C])
   Note: model.S(604,597) curated (PR #222)

66. inositolphosphotransferase (PI (1-16:0, 2-16:1) MIPC-A (C24)) (r_3348)
   mannosylinositol phosphorylceramide A (C24) + 1-phosphatidyl-1D-myo-inositol (1-16:0, 2-16:1) => inositol phosphomannosylinositol phosphoceramide A (C24) + diglyceride (1-16:0, 2-16:1)  (cytoplasm)
   Genes: IPT1 [YDR072C]

67. inositolphosphotransferase (PI (1-16:1, 2-16:1) MIPC-A (C24)) (r_3349)
   mannosylinositol phosphorylceramide A (C24) + 1-phosphatidyl-1D-myo-inositol (1-16:1, 2-16:1) => inositol phosphomannosylinositol phosphoceramide A (C24) + diglyceride (1-16:1, 2-16:1)  (cytoplasm)
   Genes: IPT1 [YDR072C]

68. inositolphosphotransferase (PI (1-18:0, 2-16:1) MIPC-A (C24)) (r_3350)
   mannosylinositol phosphorylceramide A (C24) + 1-phosphatidyl-1D-myo-inositol (1-18:0, 2-16:1) => inositol phosphomannosylinositol phosphoceramide A (C24) + diglyceride (1-18:0, 2-16:1)  (cytoplasm)
   Genes: IPT1 [YDR072C]

69. inositolphosphotransferase (PI (1-18:1, 2-16:1) MIPC-A (C24)) (r_3351)
   mannosylinositol phosphorylceramide A (C24) + 1-phosphatidyl-1D-myo-inositol (1-18:1, 2-16:1) => inositol phosphomannosylinositol phosphoceramide A (C24) + diglyceride (1-18:1, 2-16:1)  (cytoplasm)
   Genes: IPT1 [YDR072C]

70. inositolphosphotransferase (PI (1-16:0, 2-18:1) MIPC-A (C24)) (r_3352)
   mannosylinositol phosphorylceramide A (C24) + 1-phosphatidyl-1D-myo-inositol (1-16:0, 2-18:1) => inositol phosphomannosylinositol phosphoceramide A (C24) + diglyceride (1-16:0, 2-18:1)  (cytoplasm)
   Genes: IPT1 [YDR072C]

71. inositolphosphotransferase (PI (1-16:1, 2-18:1) MIPC-A (C24)) (r_3353)
   mannosylinositol phosphorylceramide A (C24) + 1-phosphatidyl-1D-myo-inositol (1-16:1, 2-18:1) => inositol phosphomannosylinositol phosphoceramide A (C24) + diglyceride (1-16:1, 2-18:1)  (cytoplasm)
   Genes: IPT1 [YDR072C]

72. inositolphosphotransferase (PI (1-18:0, 2-18:1) MIPC-A (C24)) (r_3354)
   mannosylinositol phosphorylceramide A (C24) + 1-phosphatidyl-1D-myo-inositol (1-18:0, 2-18:1) => inositol phosphomannosylinositol phosphoceramide A (C24) + diglyceride (1-18:0, 2-18:1)  (cytoplasm)
   Genes: IPT1 [YDR072C]

73. inositolphosphotransferase (PI (1-18:1, 2-18:1) MIPC-A (C24)) (r_3355)
   mannosylinositol phosphorylceramide A (C24) + 1-phosphatidyl-1D-myo-inositol (1-18:1, 2-18:1) => inositol phosphomannosylinositol phosphoceramide A (C24) + diglyceride (1-18:1, 2-18:1)  (cytoplasm)
   Genes: IPT1 [YDR072C]

74. IPC synthase (PI (1-18:1, 2-18:1) ceramide-1 (C26)) (r_3443)
   ceramide-1 (C26) + 1-phosphatidyl-1D-myo-inositol (1-18:1, 2-18:1) => inositol-P-ceramide A (C26) + diglyceride (1-18:1, 2-18:1)  (cytoplasm)
   Genes: KEI1 [YDR367W] and AUR1 [YKL004W]

75. MIPC synthase (r_0748)
   GDP-alpha-D-mannose + inositol-P-ceramide A (C26) => GDP + H+ + mannosylinositol phosphorylceramide A (C26)  (cytoplasm)
   Genes: (CSG2 [YBR036C] and CSH1 [YBR161W]) or (CSG2 [YBR036C] and SUR1 [YPL057C])
   Note: model.S(604,598) curated (PR #222)

76. inositolphosphotransferase (PI (1-16:0, 2-16:1) MIPC-A (C26)) (r_3356)
   mannosylinositol phosphorylceramide A (C26) + 1-phosphatidyl-1D-myo-inositol (1-16:0, 2-16:1) => inositol phosphomannosylinositol phosphoceramide A (C26) + diglyceride (1-16:0, 2-16:1)  (cytoplasm)
   Genes: IPT1 [YDR072C]

77. inositolphosphotransferase (PI (1-16:1, 2-16:1) MIPC-A (C26)) (r_3357)
   mannosylinositol phosphorylceramide A (C26) + 1-phosphatidyl-1D-myo-inositol (1-16:1, 2-16:1) => inositol phosphomannosylinositol phosphoceramide A (C26) + diglyceride (1-16:1, 2-16:1)  (cytoplasm)
   Genes: IPT1 [YDR072C]

78. inositolphosphotransferase (PI (1-18:0, 2-16:1) MIPC-A (C26)) (r_3358)
   mannosylinositol phosphorylceramide A (C26) + 1-phosphatidyl-1D-myo-inositol (1-18:0, 2-16:1) => inositol phosphomannosylinositol phosphoceramide A (C26) + diglyceride (1-18:0, 2-16:1)  (cytoplasm)
   Genes: IPT1 [YDR072C]

79. inositolphosphotransferase (PI (1-18:1, 2-16:1) MIPC-A (C26)) (r_3359)
   mannosylinositol phosphorylceramide A (C26) + 1-phosphatidyl-1D-myo-inositol (1-18:1, 2-16:1) => inositol phosphomannosylinositol phosphoceramide A (C26) + diglyceride (1-18:1, 2-16:1)  (cytoplasm)
   Genes: IPT1 [YDR072C]

80. inositolphosphotransferase (PI (1-16:0, 2-18:1) MIPC-A (C26)) (r_3360)
   mannosylinositol phosphorylceramide A (C26) + 1-phosphatidyl-1D-myo-inositol (1-16:0, 2-18:1) => inositol phosphomannosylinositol phosphoceramide A (C26) + diglyceride (1-16:0, 2-18:1)  (cytoplasm)
   Genes: IPT1 [YDR072C]

81. inositolphosphotransferase (PI (1-16:1, 2-18:1) MIPC-A (C26)) (r_3361)
   mannosylinositol phosphorylceramide A (C26) + 1-phosphatidyl-1D-myo-inositol (1-16:1, 2-18:1) => inositol phosphomannosylinositol phosphoceramide A (C26) + diglyceride (1-16:1, 2-18:1)  (cytoplasm)
   Genes: IPT1 [YDR072C]

82. inositolphosphotransferase (PI (1-18:0, 2-18:1) MIPC-A (C26)) (r_3362)
   mannosylinositol phosphorylceramide A (C26) + 1-phosphatidyl-1D-myo-inositol (1-18:0, 2-18:1) => inositol phosphomannosylinositol phosphoceramide A (C26) + diglyceride (1-18:0, 2-18:1)  (cytoplasm)
   Genes: IPT1 [YDR072C]

83. inositolphosphotransferase (PI (1-18:1, 2-18:1) MIPC-A (C26)) (r_3363)
   mannosylinositol phosphorylceramide A (C26) + 1-phosphatidyl-1D-myo-inositol (1-18:1, 2-18:1) => inositol phosphomannosylinositol phosphoceramide A (C26) + diglyceride (1-18:1, 2-18:1)  (cytoplasm)
   Genes: IPT1 [YDR072C]

84. IPC synthase (PI (1-18:0, 2-16:1) ceramide-3 (C26)) (r_3486)
   ceramide-3 (C26) + 1-phosphatidyl-1D-myo-inositol (1-18:0, 2-16:1) => inositol-P-ceramide C (C26) + diglyceride (1-18:0, 2-16:1)  (cytoplasm)
   Genes: KEI1 [YDR367W] and AUR1 [YKL004W]

85. MIPC synthase (r_0754)
   GDP-alpha-D-mannose + inositol-P-ceramide C (C26) => GDP + H+ + mannosylinositol phosphorylceramide C (C26)  (cytoplasm)
   Genes: (CSG2 [YBR036C] and CSH1 [YBR161W]) or (CSG2 [YBR036C] and SUR1 [YPL057C])
   Note: model.S(604,604) curated (PR #222)

86. inositolphosphotransferase (PI (1-16:0, 2-16:1) MIPC-C (C26)) (r_3404)
   mannosylinositol phosphorylceramide C (C26) + 1-phosphatidyl-1D-myo-inositol (1-16:0, 2-16:1) => inositol phosphomannosylinositol phosphoceramide C (C26) + diglyceride (1-16:0, 2-16:1)  (cytoplasm)
   Genes: IPT1 [YDR072C]

87. inositolphosphotransferase (PI (1-16:1, 2-16:1) MIPC-C (C26)) (r_3405)
   mannosylinositol phosphorylceramide C (C26) + 1-phosphatidyl-1D-myo-inositol (1-16:1, 2-16:1) => inositol phosphomannosylinositol phosphoceramide C (C26) + diglyceride (1-16:1, 2-16:1)  (cytoplasm)
   Genes: IPT1 [YDR072C]

88. inositolphosphotransferase (PI (1-18:0, 2-16:1) MIPC-C (C26)) (r_3406)
   mannosylinositol phosphorylceramide C (C26) + 1-phosphatidyl-1D-myo-inositol (1-18:0, 2-16:1) => inositol phosphomannosylinositol phosphoceramide C (C26) + diglyceride (1-18:0, 2-16:1)  (cytoplasm)
   Genes: IPT1 [YDR072C]

89. inositolphosphotransferase (PI (1-18:1, 2-16:1) MIPC-C (C26)) (r_3407)
   mannosylinositol phosphorylceramide C (C26) + 1-phosphatidyl-1D-myo-inositol (1-18:1, 2-16:1) => inositol phosphomannosylinositol phosphoceramide C (C26) + diglyceride (1-18:1, 2-16:1)  (cytoplasm)
   Genes: IPT1 [YDR072C]

90. inositolphosphotransferase (PI (1-16:0, 2-18:1) MIPC-C (C26)) (r_3408)
   mannosylinositol phosphorylceramide C (C26) + 1-phosphatidyl-1D-myo-inositol (1-16:0, 2-18:1) => inositol phosphomannosylinositol phosphoceramide C (C26) + diglyceride (1-16:0, 2-18:1)  (cytoplasm)
   Genes: IPT1 [YDR072C]

91. inositolphosphotransferase (PI (1-16:1, 2-18:1) MIPC-C (C26)) (r_3409)
   mannosylinositol phosphorylceramide C (C26) + 1-phosphatidyl-1D-myo-inositol (1-16:1, 2-18:1) => inositol phosphomannosylinositol phosphoceramide C (C26) + diglyceride (1-16:1, 2-18:1)  (cytoplasm)
   Genes: IPT1 [YDR072C]

92. inositolphosphotransferase (PI (1-18:0, 2-18:1) MIPC-C (C26)) (r_3410)
   mannosylinositol phosphorylceramide C (C26) + 1-phosphatidyl-1D-myo-inositol (1-18:0, 2-18:1) => inositol phosphomannosylinositol phosphoceramide C (C26) + diglyceride (1-18:0, 2-18:1)  (cytoplasm)
   Genes: IPT1 [YDR072C]

93. inositolphosphotransferase (PI (1-18:1, 2-18:1) MIPC-C (C26)) (r_3411)
   mannosylinositol phosphorylceramide C (C26) + 1-phosphatidyl-1D-myo-inositol (1-18:1, 2-18:1) => inositol phosphomannosylinositol phosphoceramide C (C26) + diglyceride (1-18:1, 2-18:1)  (cytoplasm)
   Genes: IPT1 [YDR072C]

Genes: CSG2, CSH1, SUR1, IPT1, KEI1, AUR1